Cysteine Metabolism in Pseudomonas alcaligenes NEB 585
Subsystem of EMBL GEMs Pseudomonas alcaligenes NEB 585, a genome-scale metabolic model of Pseudomonas alcaligenes NEB 585. It holds 15 reactions and 21 genes.
The model file names no subsystems; reactions are grouped by the subsystem or pathway that their identifiers have in BiGG, VMH, KEGG or MetaCyc, so a group may be only a fragment of its pathway.

1. Alanyl aminopeptidase (cys-gly) (AMPTASECG), EC 3.4.13.18
   Cys-Gly + H2O -> L-Cysteine + Glycine  (cytosol)
   Genes: WP_061903481.1 or WP_061903993.1 or WP_061905239.1

2. Cysteine synthase  Thiosulfate (AHSERL4), EC 2.5.1.47, 2.5.1.49, 4.2.99.8
   O-Acetyl-L-serine + Reduced thioredoxin + Thiosulfate <-> Acetate + L-Cysteine + H+ + Sulfite + Oxidized thioredoxin  (cytosol)
   Genes: WP_061903121.1

3. Cysteine Desulfhydrase (CYSDS), EC 4.4.1.8
   L-Cysteine + H2O -> Hydrogen sulfide + Ammonium + Pyruvate  (cytosol)
   Genes: WP_061903970.1

4. Cysteine synthase (CYSS), EC 2.5.1.65
   O-Acetyl-L-serine + Hydrogen sulfide -> Acetate + L-Cysteine + H+  (cytosol)
   Genes: WP_061903121.1 or WP_061903848.1 or WP_061903927.1 or WP_061905730.1

5. Cysteine desulfurase (CYSDSF)
   L-Cysteine -> L-Alanine + Sulfur  (cytosol)
   Genes: WP_061905239.1

6. Cysteine synthase (CYSS_2), EC 2.5.1.47, 2.5.1.65
   O-Acetyl-L-serine + Hydrogen sulfide -> Acetate + L-Cysteine  (cytosol)
   Genes: WP_061903121.1

7. Sulfite reductase  NADPH2 (SULR), EC 1.8.1.2
   5 H+ + 3 NADPH + Sulfite -> 3 H2O + Hydrogen sulfide + 3 NADP+  (cytosol)
   Genes: WP_061905060.1

8. Sulfate adenyltransferase (SADT2), EC 2.7.7.4
   ATP + GTP + H2O + Sulfate -> Adenosine 5'-phosphosulfate + GDP + Phosphate + Diphosphate  (cytosol)
   Genes: WP_021702710.1 or (WP_061905105.1 and WP_061905106.1)

9. Adenylyl-sulfate kinase (ADSK), EC 2.7.1.25
   Adenosine 5'-phosphosulfate + ATP -> ADP + H+ + 3'-Phosphoadenylyl sulfate  (cytosol)
   Genes: WP_061904048.1

10. Phosphoadenylyl-sulfate reductase (thioredoxin) (PAPSR), EC 1.8.4.8
   3'-Phosphoadenylyl sulfate + Reduced thioredoxin -> 2 H+ + Adenosine 3',5'-bisphosphate + Sulfite + Oxidized thioredoxin  (cytosol)
   Genes: WP_021699063.1

11. 3',5'-bisphosphate nucleotidase (BPNT), EC 3.1.3.7
   H2O + Adenosine 3',5'-bisphosphate -> AMP + Phosphate  (cytosol)
   Genes: WP_061902586.1

12. Phosphoadenylyl-sulfate reductase (glutaredoxin) (PAPSR2), EC 1.8.4.8
   Glutaredoxin (reduced) + 3'-Phosphoadenylyl sulfate -> Glutaredoxin (oxidized) + 2 H+ + Adenosine 3',5'-bisphosphate + Sulfite  (cytosol)
   Genes: WP_021699937.1 or WP_021702757.1

13. Serine O-acetyltransferase (SERAT), EC 2.3.1.30
   Acetyl-CoA + L-Serine <-> O-Acetyl-L-serine + CoA  (cytosol)
   Genes: WP_021700357.1 or WP_061903044.1 or WP_061903120.1

14. O-acetyl-L-serine sulfhydrylase (SLCYSS), EC 2.5.1.47
   O-Acetyl-L-serine + Thiosulfate -> Acetate + S-Sulfo-L-cysteine  (cytosol)
   Genes: WP_021702609.1 or WP_061903121.1

15. S-sulfo-L-cysteine sulfite lyase (SCYSSL)
   2 Reduced glutathione + S-Sulfo-L-cysteine -> L-Cysteine + Oxidized glutathione + H+ + Sulfite  (cytosol)